Glycolysis/gluconeogenesis in Homo sapiens
Subsystem of Treg_SpecificModel_matlab (HelikarLab/COMO), a genome-scale metabolic model of Homo sapiens. It holds 25 reactions and 58 genes.

- Acetate + ATP + CoA -> Acetyl Coenzyme A + AMP + Diphosphate in the mitochondrion. Acetyl CoA synthetase (EC 6.2.1.1), encoded by ACSS1.
- Acetaldehyde + H2O + NAD+ -> Acetate + 2 H+ + NADH in the cytoplasm. Aldehyde dehydrogenase (acetaldehyde, NAD) (EC 1.2.1.3), encoded by ALDH3A1 or ALDH7A1 or ALDH1A2 or ALDH3A2 or ALDH3B2 or ALDH3B1 or ALDH1A1 or ALDH9A1 or ALDH1A3 or ALDH1B1. Only acetaldehyde considered for now. See also 1.2.1.4. Wide specificity, including oxidation of D-glucuronolactone to D-glucarate. Formerly EC 1.1.1.70; r0176
- Acetate + ATP + CoA -> Acetyl Coenzyme A + AMP + Diphosphate in the cytoplasm. Acetyl-CoA synthetase (EC 6.2.1.1), encoded by AACS or ACSS2.
- Acetaldehyde + H2O + NADP+ -> Acetate + 2 H+ + NADPH in the cytoplasm. Aldehyde dehydrogenase (acetaldehyde, NADP) (EC 1.2.1.4), encoded by ALDH9A1 or ALDH3B1 or ALDH3A1 or ALDH1A2 or ALDH3B2 or ALDH3A2 or ALDH1B1. See also ALDH1 (1.2.1.3); r0177
- 2-Phospho-D-Glycerate <-> H2O + Phosphoenolpyruvate in the cytoplasm. Enolase (EC 4.2.1.11), encoded by ENO1 or ENO3 or ENO2.
- D-Fructose 1,6-Bisphosphate <-> Dihydroxyacetone Phosphate + Glyceraldehyde 3-Phosphate in the cytoplasm. Fructose-bisphosphate aldolase (EC 4.1.2.13), encoded by ALDOA or ALDOC or ALDOB. 6765112 - fluorescence of presence in human brain
- Dihydroxyacetone Phosphate <-> Glyceraldehyde 3-Phosphate in the cytoplasm. Triose-phosphate isomerase (EC 5.3.1.1), encoded by TPI1 or TPI1P2. SMP. 18840520 - expression data; 18456264 - protein purification; 2579079 - genetic, homology; 999837 - biochemical
- Glyceraldehyde 3-Phosphate + NAD+ + Orthophosphate <-> 3-Phospho-D-Glyceroyl Phosphate + H+ + NADH in the cytoplasm. Glyceraldehyde-3-phosphate dehydrogenase (EC 1.2.1.12), encoded by GAPDH or GAPDHS. SMP. Same reaction as GAPDH, but localied to spermatids.  NOTE:  I think "glyceroyl" in this and many other reactions should be "glycerol".  There are "glyceroyl" compounds, but I don't think that is what is intended here.
- 3-Phospho-D-Glyceroyl Phosphate + H2O -> 3-Phospho-D-Glycerate + H+ + Orthophosphate in the cytoplasm. Acylphosphatase (EC 3.6.1.7), encoded by RWDD2A or ACYP2 or ACYP1 or ACYP1. Reaction from KEGG: an acylphosphate + H2O -> a carboxylate + phosphate
- 3-Phospho-D-Glycerate + ATP <-> 3-Phospho-D-Glyceroyl Phosphate + ADP in the cytoplasm. Phosphoglycerate kinase (EC 2.7.2.3), encoded by PGK1 or MIA3 or PGK2.
- 3-Phospho-D-Glyceroyl Phosphate <-> 2,3-Bisphosphonato-D-Glycerate + H+ in the cytoplasm. Diphosphoglyceromutase (EC 5.4.2.1), encoded by BPGM or PGAM1 or PGAM2.
- 2,3-Bisphosphonato-D-Glycerate + H2O -> 3-Phospho-D-Glycerate + Orthophosphate in the cytoplasm. Diphosphoglycerate phosphatase (EC 5.4.2.4), encoded by BPGM or PGAM1 or PGAM2. added EC num; also EC 5.4.2.4 -- NCD
- 2-Phospho-D-Glycerate <-> 3-Phospho-D-Glycerate in the cytoplasm. Phosphoglycerate mutase (EC 5.4.2.1), encoded by BPGM or PGAM1 or PGAM2.
- D-Fructose 1,6-Bisphosphate + H2O -> D-Fructose 6-Phosphate + Orthophosphate in the cytoplasm. Fructose-bisphosphatase (EC 3.1.3.11), encoded by FBP1 or FBP2.
- FAD [mitochondrion] + Glycerol 3-Phosphate [cytoplasm] -> Dihydroxyacetone Phosphate [cytoplasm] + FADH2 [mitochondrion]. Glycerol-3-phosphate dehydrogenase (FAD), mitochondrial (EC 1.1.99.5), encoded by GPD2. replaces old version which contains redundant metabolite (gly3p) NCD split compartmentation NJ
- ATP + D-Glucose -> ADP + D-Glucose 6-Phosphate + H+ in the cytoplasm. Hexokinase (D-glucose:ATP) (EC 2.7.1.1, 2.7.1.2), encoded by HK1 or HKDC1 or GCK or HK2 or HK3.
- D-Glucose 1-Phosphate <-> D-Glucose 6-Phosphate in the cytoplasm. Phosphoglucomutase (EC 5.4.2.2), encoded by PGM1 or PGM2.
- (S)-Lactate + NAD+ <-> H+ + NADH + Pyruvate in the cytoplasm. L-lactate dehydrogenase (EC 1.1.1.27), encoded by ((LDHB) and (LDHA)) or LDHAL6A or LDHC or LDHA or UEVLD or LDHB or LDHAL6B. Also see LDL_D
- CoA + NAD+ + Pyruvate -> Acetyl Coenzyme A + CO2 + NADH in the mitochondrion. Pyruvate dehydrogenase (EC 1.2.1, 1.2.1.51, 1.2.4.1), encoded by ((DLD) and (PDHX)) and ((PDHA2) and (PDHB)) and ((DLAT)) or ((DLD) and (PDHX)) and ((PDHA1) and (PDHB)) and ((DLAT)). 12372595 - expression; 16436377 - biochemical, tissue-specific
- (S)-Lactate + NAD+ <-> H+ + NADH + Pyruvate in the peroxisome. (S)-Lactate:NAD+ oxidoreductase Glycolysis / Gluconeogenesis / Pyruvate metabolism EC:1.1.1.27, encoded by LDHB or LDHA or LDHC.
- Glycerol 3-Phosphate + NAD+ <-> Dihydroxyacetone Phosphate + H+ + NADH in the peroxisome. Sn-Glycerol-3-phosphate:NAD+ 2-oxidoreductase Glycerophospholipid metabolism EC:1.1.1.8, encoded by GPD1.
- D-Glucose + Iinosine-5'-Triphosphate -> D-Glucose 6-Phosphate + H+ + Inosine-5'-Diphosphate in the cytoplasm. Glycolysis / Glyconeogenesis EC:2.7.1.1, encoded by GCK or HK1 or HK2 or HK3.
- Deoxyadenosine Triphosphate + D-Glucose -> Deoxyadenosine Diphosphate + D-Glucose 6-Phosphate + H+ in the cytoplasm. Glycolysis / Glyconeogenesis EC:2.7.1.1, encoded by GCK or HK1 or HK2 or HK3.
- Carbamoyl Phosphate + D-Glucose + H+ -> CO2 + D-Glucose 6-Phosphate + Ammonium in the endoplasmic_reticulum. Carbamoyl phosphate phosphotransferase, endoplasmic reticulum (EC 1.11.1.6), encoded by G6PC1 or G6PC2 or G6PC3. PMID 11946414. See PMID: 11946414 NCD
- D-Glucose 6-Phosphate + H2O -> D-Glucose + Orthophosphate in the endoplasmic_reticulum. Glucose-6-phosphate phosphatase, edoplasmic reticular (EC 3.1.3.9), encoded by G6PC2 or G6PC1 or G6PC3.